reduced_model_S2 (LewisLabUCSD/iCHO3K): PORPHYRIN METABOLISM
Organism: an organism or community that the file does not name
15 reactions and 15 genes.

- 5-amino-4-oxopentanoate [cytosol] ⇌ 5-amino-4-oxopentanoate [mitochondrion]. 5-Aminolevulinate mitochondrial transport, encoded by Slc25a38.
- l-ascorbate + 2 iron (fe3+) → 2 H+ + dehydroascorbate + 2 iron (fe2+) in the extracellular space. Fe(III) reduction (ascorbate), encoded by LOC100767807.
- 5 H+ + 3 o2 + 3 NADPH + protoheme c34h30fen4o4 → 3 h2o + 3 NADP+ + carbon monoxide + biliverdin cytosol + iron (fe2+) in the cytosol. Heme oxygenase 1 (EC 1.14.99.3), encoded by Hmox1 or Hmox2.
- H+ + NADPH + biliverdin cytosol → NADP+ + bilirubin cytosol in the cytosol. Nad(p)h biliverdin reductase (EC 1.3.1.24), encoded by Blvrb or Blvra.
- H+ + NADH + biliverdin cytosol → NAD+ + bilirubin cytosol in the cytosol. Nadh biliverdin reductase (EC 1.3.1.24), encoded by Blvrb or Blvra.
- 2 5-amino-4-oxopentanoate → H+ + 2 h2o + porphobilinogen in the cytosol. porphobilinogen synthase (EC 4.2.1.24), encoded by Alad.
- h2o + 4 porphobilinogen → 4 ammonium + hydroxymethylbilane in the cytosol. hydroxymethylbilane synthase (EC 2.5.1.61, 4.3.1.8), encoded by Hmbs.
- hydroxymethylbilane → h2o + uroporphyrinogen iii in the cytosol. uroporphyrinogen-III synthase (EC 4.2.1.75), encoded by Uros.
- 4 H+ + uroporphyrinogen iii → 4 co2 + coproporphyrinogen iii in the cytosol. uroporphyrinogen decarboxylase (uroporphyrinogen III) (EC 4.1.1.37), encoded by Urod.
- 2 H+ + o2 + coproporphyrinogen iii → 2 h2o + 2 co2 + protoporphyrinogen ix in the cytosol. coproporphyrinogen oxidase (O2 required) (EC 1.3.3.3), encoded by Cpox.
- 3 o2 + protoporphyrinogen ix ⇌ 3 hydrogen peroxide + protoporphyrin in the cytosol. GAUGE-R03222, encoded by Ppox.
- protoporphyrinogen ix [cytosol] ⇌ protoporphyrinogen ix [mitochondrion]. protoporphyrinogen IX mitochondrial transport, encoded by Tmem14c.
- 3 o2 + 2 protoporphyrinogen ix → 6 h2o + 2 protoporphyrin in the mitochondrion. protoporphyrinogen oxidase, mitochondrial (EC 1.3.3.4), encoded by Ppox.
- iron (fe2+) + protoporphyrin → 2 H+ + protoheme c34h30fen4o4 in the mitochondrion. Ferrochelatase, mitochondrial (EC 4.99.1.1), encoded by Fech.
- H+ + NADH + 2 aquacob(iii)alamin → 2 h2o + NAD+ + 2 cob ii alamin c62h88con13o14p in the cytosol. NADH:cob(III)alamine oxidoreductase (EC 1.16.1.3), encoded by Mtrr.

Genes: Slc25a38, Blvrb, Blvra, Cpox, Fech, LOC100767807, Hmbs, Ppox, Hmox1, Hmox2, Alad, Tmem14c, Uros, Urod, Mtrr